# Biosynthesis of nucleotide sugars - Burkholderia cenocepacia H111
KEGG pathway bceo01250
Organism: Burkholderia cenocepacia H111 (Prokaryotes > Bacteria > Betaproteobacteria > Burkholderia)
The steps and any description are KEGG's general ones. This genome's genes are matched to them by orthology.
Class: Pathway map

## UDP-MurNAc biosynthesis, Fru-6P => UDP-MurNAc (module M00995, complete in this genome)
1) D-Fructose 6-phosphate => D-Glucosamine 6-phosphate. L-Glutamine + D-Fructose 6-phosphate <=> L-Glutamate + D-Glucosamine 6-phosphate (R00768, EC 2.6.1.16). Catalysed by glutamine---fructose-6-phosphate transaminase (isomerizing): glmS (I35_1216), I35_2894, glmS1 (I35_3057), glmS2 (I35_4371), glmS4 (I35_5071).
2) D-Glucosamine 6-phosphate => alpha-D-Glucosamine 1-phosphate. alpha-D-Glucosamine 1-phosphate <=> D-Glucosamine 6-phosphate (R02060, EC 5.4.2.10). Catalysed by phosphoglucosamine mutase: glmM (I35_1184).
3) alpha-D-Glucosamine 1-phosphate => N-Acetyl-alpha-D-glucosamine 1-phosphate. Acetyl-CoA + alpha-D-Glucosamine 1-phosphate <=> CoA + N-Acetyl-alpha-D-glucosamine 1-phosphate (R05332, EC 2.3.1.157). Catalysed by bifunctional UDP-N-acetylglucosamine pyrophosphorylase / glucosamine-1-phosphate N-acetyltransferase: glmU (I35_3056).
4) N-Acetyl-alpha-D-glucosamine 1-phosphate => UDP-N-acetyl-alpha-D-glucosamine. UTP + N-Acetyl-alpha-D-glucosamine 1-phosphate <=> Diphosphate + UDP-N-acetyl-alpha-D-glucosamine (R00416, EC 2.7.7.23). Catalysed by bifunctional UDP-N-acetylglucosamine pyrophosphorylase / glucosamine-1-phosphate N-acetyltransferase: glmU.
5) UDP-N-acetyl-alpha-D-glucosamine => UDP-N-acetyl-3-(1-carboxyvinyl)-D-glucosamine. Phosphoenolpyruvate + UDP-N-acetyl-alpha-D-glucosamine <=> UDP-N-acetyl-3-(1-carboxyvinyl)-D-glucosamine + Orthophosphate (R00660, EC 2.5.1.7). Catalysed by UDP-N-acetylglucosamine 1-carboxyvinyltransferase: murA (I35_0301), I35_5373.
6) UDP-N-acetyl-3-(1-carboxyvinyl)-D-glucosamine => UDP-N-acetylmuramate. UDP-N-acetylmuramate + NAD+ <=> UDP-N-acetyl-3-(1-carboxyvinyl)-D-glucosamine + NADH + H+ (R03191, EC 1.3.1.98). Catalysed by UDP-N-acetylmuramate dehydrogenase: I35_2625. Alternatively: UDP-N-acetylmuramate + NADP+ <=> UDP-N-acetyl-3-(1-carboxyvinyl)-D-glucosamine + NADPH + H+ (R03192, EC 1.3.1.98). Catalysed by UDP-N-acetylmuramate dehydrogenase: I35_2625.

## ADP-LDmanHep biosynthesis, sedoheptulose-7P => ADP-LDmanHep (module M00064, complete in this genome)
1) Sedoheptulose 7-phosphate <=> D-glycero-beta-D-manno-Heptose 7-phosphate (R05645, EC 5.3.1.28). Catalysed by D-sedoheptulose 7-phosphate isomerase: gmhA (I35_0169).
2) D-glycero-beta-D-manno-Heptose 7-phosphate => D-glycero-beta-D-manno-Heptose 1,7-bisphosphate. ATP + D-glycero-beta-D-manno-Heptose 7-phosphate <=> ADP + D-glycero-beta-D-manno-Heptose 1,7-bisphosphate (R05646, EC 2.7.1.167). Catalysed by D-glycero-beta-D-manno-heptose-7-phosphate kinase: hldA (I35_0918).
3) D-glycero-beta-D-manno-Heptose 1,7-bisphosphate => D-glycero-beta-D-manno-Heptose 1-phosphate. D-glycero-beta-D-manno-Heptose 1,7-bisphosphate + H2O <=> D-glycero-beta-D-manno-Heptose 1-phosphate + Orthophosphate (R05647, EC 3.1.3.82). Catalysed by D-glycero-D-manno-heptose 1,7-bisphosphate phosphatase: I35_2766, I35_7622.
4) D-glycero-beta-D-manno-Heptose 1-phosphate => ADP-D-glycero-beta-D-manno-heptose. ATP + D-glycero-beta-D-manno-Heptose 1-phosphate <=> Diphosphate + ADP-D-glycero-beta-D-manno-heptose (R05644, EC 2.7.7.70). Catalysed by D-glycero-beta-D-manno-heptose 1-phosphate adenylyltransferase: I35_2974.
5) ADP-D-glycero-beta-D-manno-heptose <=> ADP-L-glycero-beta-D-manno-heptose (R05176, EC 5.1.3.20). Catalysed by ADP-L-glycero-D-manno-heptose 6-epimerase: hldD (I35_0919).

## CMP-KDO biosynthesis, ribulose-5P => CMP-KDO (module M00063, complete in this genome)
1) D-Ribulose 5-phosphate => D-Arabinose 5-phosphate. D-Arabinose 5-phosphate <=> D-Ribulose 5-phosphate (R01530, EC 5.3.1.13). Catalysed by arabinose-5-phosphate isomerase: I35_2853.
2) D-Arabinose 5-phosphate => 3-Deoxy-D-manno-octulosonate 8-phosphate. 3-Deoxy-D-manno-octulosonate 8-phosphate + Orthophosphate <=> Phosphoenolpyruvate + D-Arabinose 5-phosphate + H2O (R03254, EC 2.5.1.55). Catalysed by 2-dehydro-3-deoxyphosphooctonate aldolase (KDO 8-P synthase): I35_2108.
3) 3-Deoxy-D-manno-octulosonate 8-phosphate => 3-Deoxy-D-manno-octulosonate. 3-Deoxy-D-manno-octulosonate 8-phosphate + H2O <=> 3-Deoxy-D-manno-octulosonate + Orthophosphate (R03350, EC 3.1.3.45). Catalysed by 3-deoxy-D-manno-octulosonate 8-phosphate phosphatase (KDO 8-P phosphatase): kdsC (I35_2854).
4) 3-Deoxy-D-manno-octulosonate => CMP-3-deoxy-D-manno-octulosonate. CTP + 3-Deoxy-D-manno-octulosonate <=> Diphosphate + CMP-3-deoxy-D-manno-octulosonate (R03351, EC 2.7.7.38). Catalysed by 3-deoxy-manno-octulosonate cytidylyltransferase (CMP-KDO synthetase): I35_2618.

## dTDP-L-Rha biosynthesis, Glc-1P => dTDP-L-Rha (module M00793, complete in this genome)
1) D-Glucose 1-phosphate => dTDP-glucose. dTTP + D-Glucose 1-phosphate <=> Diphosphate + dTDP-glucose (R02328, EC 2.7.7.24). Catalysed by glucose-1-phosphate thymidylyltransferase: rmlA (I35_0730).
2) dTDP-glucose => dTDP-4-oxo-6-deoxy-D-glucose. dTDP-glucose <=> dTDP-4-oxo-6-deoxy-D-glucose + H2O (R06513, EC 4.2.1.46). Catalysed by dTDP-glucose 4,6-dehydratase: rmlB (I35_0729).
3) dTDP-4-oxo-6-deoxy-D-glucose <=> dTDP-4-dehydro-beta-L-rhamnose (R06514, EC 5.1.3.13). Catalysed by dTDP-4-dehydrorhamnose 3,5-epimerase: rmlC (I35_0731).
4) dTDP-4-dehydro-beta-L-rhamnose => dTDP-L-rhamnose. dTDP-L-rhamnose + NADP+ <=> dTDP-4-dehydro-beta-L-rhamnose + NADPH + H+ (R02777, EC 1.1.1.133). Catalysed by dTDP-4-dehydrorhamnose reductase: I35_0732, I35_7102.

## UDP-MurNAc biosynthesis, anhMurNAc => UDP-MurNAc (module M00996, complete in this genome)
1) 1,6-Anhydro-N-acetyl-beta-muramate => N-Acetylmuramic acid 6-phosphate. ATP + 1,6-Anhydro-N-acetyl-beta-muramate + H2O <=> ADP + N-Acetylmuramic acid 6-phosphate (R12755, EC 2.7.1.170). Catalysed by anhydro-N-acetylmuramic acid kinase: anmK (I35_0530).
2) N-Acetylmuramic acid 6-phosphate => N-Acetylmuramate. N-Acetylmuramic acid 6-phosphate + H2O <=> N-Acetylmuramate + Orthophosphate (R11785, EC 3.1.3.105). Catalysed by N-acetyl-D-muramate 6-phosphate phosphatase: I35_0903.
3) N-Acetylmuramate => N-Acetylmuramic acid alpha-1-phosphate. N-Acetylmuramate + ATP <=> N-Acetylmuramic acid alpha-1-phosphate + ADP (R11024, EC 2.7.1.221). Catalysed by N-acetylmuramate 1-kinase: I35_2775.
4) N-Acetylmuramic acid alpha-1-phosphate => UDP-N-acetylmuramate. N-Acetylmuramic acid alpha-1-phosphate + UTP <=> UDP-N-acetylmuramate + Diphosphate (R11025, EC 2.7.7.99). Catalysed by N-acetyl-alpha-D-muramate 1-phosphate uridylyltransferase: I35_2776.

## UDP-Glc biosynthesis, Glc => UDP-Glc (module M00549, complete in this genome)
1) alpha-D-Glucose => alpha-D-Glucose 6-phosphate. ATP + alpha-D-Glucose <=> ADP + alpha-D-Glucose 6-phosphate (R01786, EC 2.7.1.2). Catalysed by glucokinase: glk (I35_0824).
2) alpha-D-Glucose 6-phosphate => D-Glucose 1-phosphate. D-Glucose 1-phosphate <=> alpha-D-Glucose 6-phosphate (R00959, EC 5.4.2.2). Catalysed by phosphomannomutase / phosphoglucomutase: manB (I35_0760).
3) D-Glucose 1-phosphate => UDP-glucose. UTP + D-Glucose 1-phosphate <=> Diphosphate + UDP-glucose (R00289, EC 2.7.7.9). Catalysed by UTP--glucose-1-phosphate uridylyltransferase: galU (I35_1345), gtaB (I35_4929).

## UDP-Xyl/L-Ara biosynthesis, UDP-Glc => UDP-Xyl => UDP-L-Ala (module M00997, complete in this genome)
1) UDP-glucose => UDP-glucuronate. UDP-glucose + H2O + 2 NAD+ <=> UDP-glucuronate + 2 NADH + 2 H+ (R00286, EC 1.1.1.22). Catalysed by UDPglucose 6-dehydrogenase: udg (I35_0917), bceC (I35_4769), I35_5869.
2) UDP-glucuronate => UDP-D-xylose. UDP-glucuronate <=> UDP-D-xylose + CO2 (R01384, EC 4.1.1.35). Catalysed by UDP-glucuronate decarboxylase: I35_5867, I35_7610.
3) UDP-D-xylose <=> UDP-L-arabinose. UDP-L-arabinose <=> UDP-D-xylose (R01473, EC 5.1.3.5). Catalysed by UDP-arabinose 4-epimerase: I35_5868.

## GDP-Man biosynthesis, Fru-6P => GDP-Man (module M01000, complete in this genome)
1) D-Fructose 6-phosphate <=> D-Mannose 6-phosphate. D-Mannose 6-phosphate <=> D-Fructose 6-phosphate (R00772, EC 5.3.1.8). Catalysed by mannose-1-phosphate guanylyltransferase / mannose-6-phosphate isomerase: manC (I35_0625), I35_0733, bceA (I35_4767), manC (I35_5190).
2) D-Mannose 6-phosphate <=> D-Mannose 1-phosphate (R01818, EC 5.4.2.8). Catalysed by phosphomannomutase / phosphoglucomutase: manB.
3) D-Mannose 1-phosphate => GDP-mannose. GTP + D-Mannose 1-phosphate <=> Diphosphate + GDP-mannose (R00885, EC 2.7.7.13). Catalysed by mannose-1-phosphate guanylyltransferase / mannose-6-phosphate isomerase: manC, I35_0733, bceA.

## GDP-6-deoxy-Tal biosynthesis, GDP-Man => GDP-6-deoxy-Tal (module M01019, complete in this genome)
1) GDP-mannose => GDP-4-dehydro-6-deoxy-D-mannose. GDP-mannose <=> GDP-4-dehydro-6-deoxy-D-mannose + H2O (R00888, EC 4.2.1.47). Catalysed by GDPmannose 4,6-dehydratase: gca (I35_4923).
2) GDP-4-dehydro-6-deoxy-D-mannose => GDP-6-deoxy-D-talose. GDP-6-deoxy-D-talose + NAD+ <=> GDP-4-dehydro-6-deoxy-D-mannose + NADH + H+ (R03396, EC 1.1.1.135). Catalysed by GDP-6-deoxy-D-talose 4-dehydrogenase: I35_4922. Alternatively: GDP-6-deoxy-D-talose + NADP+ <=> GDP-4-dehydro-6-deoxy-D-mannose + NADPH + H+ (R03398, EC 1.1.1.135). Catalysed by GDP-6-deoxy-D-talose 4-dehydrogenase: I35_4922.

## UDP-ManNAcA biosynthesis, UDP-GlcNAc => UDP-ManNAcA (module M01014, complete in this genome)
1) UDP-N-acetyl-alpha-D-glucosamine <=> UDP-N-acetyl-D-mannosamine (R00420, EC 5.1.3.14). Catalysed by UDP-N-acetylglucosamine 2-epimerase (non-hydrolysing): I35_0738, wecB (I35_1223), I35_4282.
2) UDP-N-acetyl-D-mannosamine => UDP-N-acetyl-D-mannosaminouronate. UDP-N-acetyl-D-mannosamine + 2 NAD+ + H2O <=> UDP-N-acetyl-D-mannosaminouronate + 2 NADH + 2 H+ (R03317, EC 1.1.1.336). Catalysed by UDP-N-acetyl-D-mannosaminuronic acid dehydrogenase: I35_4283.

## GDP-DDmanHep biosynthesis, sedoheptulose-7P => GDP-DDmanHep (module M01028, partly present)
1) Sedoheptulose 7-phosphate <=> D-glycero-alpha-D-manno-Heptose 7-phosphate (R09769, EC 5.3.1.28). Catalysed by D-sedoheptulose 7-phosphate isomerase: gmhA.
2) D-glycero-alpha-D-manno-Heptose 7-phosphate => D-glycero-alpha-D-manno-Heptose 1,7-bisphosphate. Reaction R09770. No gene is listed for this step.
3) D-glycero-alpha-D-manno-Heptose 1,7-bisphosphate => D-glycero-alpha-D-manno-Heptose 1-phosphate. D-glycero-alpha-D-manno-Heptose 1,7-bisphosphate + H2O <=> D-glycero-alpha-D-manno-Heptose 1-phosphate + Orthophosphate (R09771, EC 3.1.3.83). Catalysed by D-glycero-D-manno-heptose 1,7-bisphosphate phosphatase: I35_2766, I35_7622.
4) D-glycero-alpha-D-manno-Heptose 1-phosphate => GDP-D-glycero-alpha-D-manno-heptose. Reaction R09772. No gene is listed for this step.

## Further reactions
- CDP-4-dehydro-6-deoxy-D-glucose => CDP-4-dehydro-3,6-dideoxy-D-glucose. CDP-4-dehydro-3,6-dideoxy-D-glucose + NAD+ + H2O <=> CDP-4-dehydro-6-deoxy-D-glucose + NADH + H+ (R03391, EC 1.17.1.1). Catalysed by CDP-4-dehydro-6-deoxyglucose reductase, E3: I35_2560.
- CDP-4-dehydro-6-deoxy-D-glucose => CDP-4-dehydro-3,6-dideoxy-D-glucose. CDP-4-dehydro-3,6-dideoxy-D-glucose + NADP+ + H2O <=> CDP-4-dehydro-6-deoxy-D-glucose + NADPH + H+ (R03392, EC 1.17.1.1). Catalysed by CDP-4-dehydro-6-deoxyglucose reductase, E3: I35_2560.
- dTDP-4-oxo-6-deoxy-D-glucose => dTDP-4-amino-4,6-dideoxy-D-glucose. dTDP-4-amino-4,6-dideoxy-D-glucose + 2-Oxoglutarate <=> dTDP-4-oxo-6-deoxy-D-glucose + L-Glutamate (R02773, EC 2.6.1.33). Catalysed by dTDP-4-amino-4,6-dideoxy-D-glucose transaminase: I35_0117.
- UDP-glucose <=> UDP-alpha-D-galactose (R00291, EC 5.1.3.2). Catalysed by UDP-glucose 4-epimerase: galE (I35_0755).
- alpha-D-Glucose 6-phosphate <=> D-Fructose 6-phosphate (R13199, EC 5.3.1.9). Catalysed by glucose-6-phosphate isomerase: pgi (I35_1911).
- N-Acetyl-D-glucosamine => N-Acetyl-alpha-D-glucosamine 1-phosphate. N-Acetyl-D-glucosamine + ATP <=> N-Acetyl-alpha-D-glucosamine 1-phosphate + ADP (R08968, EC 2.7.1.162, 2.7.1.-). Catalysed by N-acetylmuramate 1-kinase: I35_2775.
- D-Fructose => D-Fructose 6-phosphate. ATP + D-Fructose <=> ADP + D-Fructose 6-phosphate (R00760, EC 2.7.1.4). Catalysed by fructokinase: I35_1445, I35_2667, I35_3049.

## Modules complete in this genome
- CMP-KDO biosynthesis, ribulose-5P => CMP-KDO (M00063)
- ADP-LDmanHep biosynthesis, sedoheptulose-7P => ADP-LDmanHep (M00064)
- UDP-Glc biosynthesis, Glc => UDP-Glc (M00549)
- dTDP-L-Rha biosynthesis, Glc-1P => dTDP-L-Rha (M00793)
- UDP-GlcNAc biosynthesis, prokaryotes, Fru-6P => UDP-GlcNAc (M00909)
- UDP-MurNAc biosynthesis, Fru-6P => UDP-MurNAc (M00995)
- UDP-Xyl/L-Ara biosynthesis, UDP-Glc => UDP-Xyl => UDP-L-Ala (M00997)
- UDP-ManNAcA biosynthesis, UDP-GlcNAc => UDP-ManNAcA (M01014)
- UDP-MurNAc biosynthesis, anhMurNAc => UDP-MurNAc (M00996)
- GDP-Man biosynthesis, Fru-6P => GDP-Man (M01000)
- GDP-6-deoxy-Tal biosynthesis, GDP-Man => GDP-6-deoxy-Tal (M01019)
